Rhizobium leguminosarum bv. viciae 3841 SEED model (ModelSEED/ProjectNotebooks): Coenzyme B12 biosynthesis
Organism: Rhizobium johnstonii 3841
22 reactions and 15 genes.

reaction | equation | compartment | EC | gene rule | PMID
adenosylcobyric acid:(R)-1-aminopropan-2-ol ligase (ADP-forming) | ATP + 1-Aminopropan-2-ol + Adenosylcobyric acid <=> ADP + Phosphate + H+ + Adenosyl cobinamide | cytosol | 6.3.1.10 | peg.2917 | -
Adenosyl cobinamide kinase | ATP + Adenosyl cobinamide <=> ADP + H+ + Adenosyl cobinamide phosphate | cytosol | 2.7.1.156 | peg.2929 | -
adenosylcobyric acid:(R)-1-aminopropan-2-yl phosphate ligase | ATP + (R)-1-Aminopropan-2-yl phosphate + Adenosylcobyric acid <=> ADP + Phosphate + 2 H+ + Adenosyl cobinamide phosphate | cytosol | 6.3.1.10 | peg.2917 | -
rxn04413 | GTP + Adenosyl cobinamide <=> GDP + H+ + Adenosyl cobinamide phosphate | cytosol | 2.7.1.156 | peg.2929 | -
ATP:cobinamide Cobeta-adenosyltransferase | ATP + Cobinamide <=> Triphosphate + Adenosyl cobinamide | cytosol | 2.5.1.17 | (peg.2926) or (peg.4455) | -
cob(I)alamin adenosyltransferase | ATP + Cbl <=> Calomide + Triphosphate | cytosol | 2.5.1.17 | (peg.2926) or (peg.4455) | -
rxn07588 | S-Adenosyl-L-methionine + Cobalt-precorrin 6B <=> S-Adenosyl-homocysteine + H+ + Cobalt-precorrin 7 | cytosol | 2.1.1.-, 2.1.1.132 | peg.5704 | -
cobalt-precorrin-4 methyltransferase | S-Adenosyl-L-methionine + Cobalt-precorrin 4 <=> S-Adenosyl-homocysteine + Cobalt-precorrin 5 | cytosol | 2.1.1.133 | peg.5703 | -
S-Adenosyl-L-methionine:precorrin-4 C20-methyltransferase | S-Adenosyl-L-methionine + H+ + Precorrin 2 <=> S-Adenosyl-homocysteine + Precorrin 3A | cytosol | 2.1.1.130 | peg.5706 | -
rxn07589 | S-Adenosyl-L-methionine + Cobalt-precorrin 7 <=> CO2 + S-Adenosyl-homocysteine + Cobalt-precorrin 8 | cytosol | 2.1.1.196 | peg.5704 | -
S-adenosyl-L-methionine:cobalt-factor-II C20-methyltransferase | S-Adenosyl-L-methionine + Cobalt-precorrin 2 <=> S-Adenosyl-homocysteine + H+ + Cobalt-precorrin 3 | cytosol | 2.1.1.151 | peg.5706 | -
Precorrin 5 <=> Precorrin 6X | H2O + S-Adenosyl-L-methionine + Precorrin 5 <=> S-Adenosyl-homocysteine + Acetate + 2 H+ + Precorrin 6A | cytosol | 2.1.1.152 | peg.5709 | -
S-Adenosyl-L-methionine:precorrin-3B C17-methyltransferase | S-Adenosyl-L-methionine + Precorrin 3B <=> S-Adenosyl-homocysteine + 2 H+ + Precorrin 4 | cytosol | 2.1.1.131 | peg.5705 | -
S-Adenosyl-L-methionine:1-precorrin-6Y C5,15-methyltransferase | 2 S-Adenosyl-L-methionine + Precorrin 6B <=> CO2 + 2 S-Adenosyl-homocysteine + 2 H+ + Precorrin 8 | cytosol | 2.1.1.132 | peg.5704 | -
S-adenosyl-L-methionine:precorrin-4 C11 methyltransferase | S-Adenosyl-L-methionine + Precorrin 4 <=> S-Adenosyl-homocysteine + H+ + Precorrin 5 | cytosol | 2.1.1.133 | peg.5703 | -
precorrin-3B C17-methyltransferase | S-Adenosyl-L-methionine + Cobalt-precorrin 3 <=> S-Adenosyl-homocysteine + H+ + Cobalt-precorrin 4 | cytosol | 2.1.1.131 | peg.5705 | -
Precorrin 8X 11,12-methylmutase | H+ + Precorrin 8 <=> Hydrogenobyrinate | cytosol | 5.4.1.2 | peg.5707 | -
Hydrogenobyrinate  <=> Hydrogenobyrinate a,c diamide | H2O + 2 ATP + 2 L-Glutamine + Hydrogenobyrinate <=> 2 ADP + PPi + 2 L-Glutamate + Hydrogenobyrinate diamide | cytosol | - | peg.2919 | -
rxn06979 | 2 H2O + 2 ATP + 2 L-Glutamine + Cobyrinate <=> 2 ADP + 2 Phosphate + 2 L-Glutamate + 2 H+ + Cob(II)yrinate diamide | cytosol | 6.3.1.- | peg.2919 | -
cobaltochelatase | H2O + ATP + Co2+ + Hydrogenobyrinate diamide <=> ADP + Phosphate + 2 H+ + Cob(II)yrinate diamide | cytosol | 6.6.1.2 | peg.4483 and peg.4484 | -
precorrin-8X methylmutase | Cobalt-precorrin 8 <=> Cobyrinate | cytosol | 5.4.1.2 | peg.5707 | -
Precorrin 3A + Oxygen <=> Precorrin 3B | 0.5 O2 + Precorrin 3A <=> Precorrin 3B | cytosol | - | (peg.2927) or (peg.5708) | -